1249653.3 (emmamglass/PATHGENN): Exchange and demand reactions
Organism: Ehrlichia chaffeensis str. Liberty
54 reactions.

Boundary reactions, extracellular, both ways: D-Fructose; PAN; L-Histidine; Citrulline; Nitrate; L-Leucine; Thiamin; Folate; L-Phenylalanine; Nicotinamide; 3-Oxalomalate; Na+; Guanosine; Pyridoxol; PQQH2; L-Tryptophan; L-Methionine; Fe2+; Co2+; Citrate; K+; Oxaloacetate; Phosphate; Cl-; BIOT; L-Proline; L-Tyrosine; Oxalate; Mg; Ca2+; Tetrathionate; Deoxycytidine; Riboflavin; L-Cysteine; L-Alanine; L-Threonine; L-Valine; Mn2+; H+; H2O; Nitrite; Ubiquinol-8; GLCN; L-Arginine; L-Asparagine; L-Aspartate; L-Glutamine; L-Glutamate; Glycine; L-Isoleucine; L-Lysine; L-Serine; D-Glucose.

Boundary reactions, cytosol, leaves the system: Biomass.